Lactobacillus parabuchneri strain FAM21731 (Tjmoutinho/Lactobacillus): Arginine and proline metabolism
Organism: Lentilactobacillus parabuchneri
22 reactions and 16 genes.
The model file names no subsystems; reactions are grouped by the subsystem or pathway that their identifiers have in BiGG, VMH, KEGG or MetaCyc, so a group may be only a fragment of its pathway.

- H2O + H+ + Creatinine ⇌ NH3 + N-Methylhydantoin in the cytosol. Creatinine iminohydrolase (EC 3.5.4.1, 3.5.4.21), encoded by 152331_._16_._peg_._63.
- NH3 + 2,5-Dioxopentanoate → H2O + H+ + 1-Pyrroline-4-hydroxy-2-carboxylate in the cytosol. 1-Pyrroline-4-hydroxy-2-carboxylate aminohydrolase (decyclizing) (EC 3.5.4.22), encoded by 152331_._16_._peg_._65.
- H2O + NADP + gamma-glutamyl-gamma-butyraldehyde → NADPH + 2 H+ + gamma-Glutamyl-GABA in the cytosol. gamma-glutamyl-gamma aminobutyric acid dehydrogenase (EC 1.2.1.-), encoded by 152331_._16_._peg_._1375.
- H2O + L-Arginine → NH3 + Citrulline in the cytosol. L-Arginine iminohydrolase (EC 3.5.3.6), encoded by 152331_._16_._peg_._459 or 152331_._16_._peg_._459.
- 2-Oxoglutarate + N-Acetylornithine ⇌ L-Glutamate + 2-Acetamido-5-oxopentanoate in the cytosol. N2-Acetyl-L-ornithine:2-oxoglutarate aminotransferase (EC 2.6.1.11), encoded by 152331_._16_._peg_._1607.
- ATP + L-Glutamate ⇌ ADP + L-Glutamyl 5-phosphate in the cytosol. ATP:L-glutamate 5-phosphotransferase (EC 2.7.2.11), encoded by 152331_._16_._peg_._1355.
- NADPH + H+ + L-Glutamyl 5-phosphate → NADP + Phosphate + L-Glutamate5-semialdehyde in the cytosol. L-glutamate-5-semialdehyde:NADP+ 5-oxidoreductase (phosphorylating) (EC 1.2.1.41), encoded by 152331_._16_._peg_._1354.
- L-Glutamate5-semialdehyde → H2O + H+ + 1-Pyrroline-5-carboxylate in the cytosol. L-glutamate 5-semialdehyde dehydratase (spontaneous), no gene assigned.
- NADP + L-Proline ⇌ NADPH + 2 H+ + 1-Pyrroline-5-carboxylate in the cytosol. L-Proline:NADP+ 5-oxidoreductase (EC 1.5.1.2), encoded by 152331_._16_._peg_._1879.
- NAD + L-Proline ⇌ NADH + 2 H+ + 1-Pyrroline-5-carboxylate in the cytosol. L-Proline:NAD+ 5-oxidoreductase (EC 1.5.1.2), encoded by 152331_._16_._peg_._1879.
- Acetyl-CoA + L-Glutamate → CoA + H+ + N-Acetyl-L-glutamate in the cytosol. Acetyl-CoA:L-glutamate N-acetyltransferase (EC 2.3.1.1), encoded by 152331_._16_._peg_._1605.
- L-Glutamate + N-Acetylornithine ⇌ Ornithine + N-Acetyl-L-glutamate in the cytosol. N2-Acetyl-L-ornithine:L-glutamate N-acetyltransferase (EC 2.3.1.35), encoded by 152331_._16_._peg_._1605.
- Ornithine + H+ → CO2 + Putrescine in the cytosol. L-ornithine carboxy-lyase (putrescine-forming) (EC 4.1.1.17), encoded by 152331_._16_._peg_._1369.
- Ornithine + Carbamoylphosphate → Phosphate + H+ + Citrulline in the cytosol. Carbamoyl-phosphate:L-ornithine carbamoyltransferase (EC 2.1.3.3), encoded by 152331_._16_._peg_._458.
- ATP + N-Acetyl-L-glutamate ⇌ ADP + n-acetylglutamyl-phosphate in the cytosol. ATP:N-acetyl-L-glutamate 5-phosphotransferase (EC 2.7.2.8), encoded by 152331_._16_._peg_._1606 or 152331_._16_._peg_._1606.
- NADPH + H+ + n-acetylglutamyl-phosphate → NADP + Phosphate + 2-Acetamido-5-oxopentanoate in the cytosol. N-acetyl-L-glutamate-5-semialdehyde:NADP+ 5-oxidoreductase (phosphrylating) (EC 1.2.1.38), encoded by 152331_._16_._peg_._1604.
- H2O + 4-Guanidinobutanamide → NH3 + 4-Guanidinobutanoate in the cytosol. 4-Guanidinobutanamide amidohydrolase (EC 3.5.1.4), encoded by 152331_._16_._peg_._1146.
- H2O + 4-Guanidinobutanoate ⇌ Urea + GABA in the cytosol. 4-Guanidinobutanoate amidinohydrolase (EC 3.5.3.7), encoded by 152331_._16_._peg_._1322.
- H2O + NAD + 4-Aminobutanal → NADH + 2 H+ + GABA in the cytosol. 4-aminobutanal:NAD+ 1-oxidoreductase (EC 1.2.1.-, 1.2.1.19, 1.2.1.3), encoded by 152331_._16_._peg_._1375.
- H2O + NAD + gamma-glutamyl-gamma-butyraldehyde → NADH + 2 H+ + gamma-Glutamyl-GABA in the cytosol. rxn05126 (EC 1.2.1.-), encoded by 152331_._16_._peg_._1375.
- 2 H2O + 2 H+ + N2-Succinyl-L-arginine → CO2 + 2 NH3 + N2-Succinyl-L-ornithine in the cytosol. N2-succinyl-L-arginine iminohydrolase (decarboxylating) (EC 2.6.1.69, 3.5.3.23), encoded by 152331_._16_._peg_._459.
- H2O + Agmatine → NH3 + N-Carbamoylputrescine in the cytosol. Agmatine iminohydrolase (EC 3.5.3.12), encoded by 152331_._16_._peg_._618.

Genes: 152331_._16_._peg_._1355, 152331_._16_._peg_._1605, 152331_._16_._peg_._63, 152331_._16_._peg_._1369, 152331_._16_._peg_._65, 152331_._16_._peg_._1375, 152331_._16_._peg_._459, 152331_._16_._peg_._1607, 152331_._16_._peg_._1146, 152331_._16_._peg_._1322, 152331_._16_._peg_._1606, 152331_._16_._peg_._1879, 152331_._16_._peg_._1354, 152331_._16_._peg_._1604, 152331_._16_._peg_._618, 152331_._16_._peg_._458